One subsystem of AGORA2 Escherichia coli KTE165, a genome-scale metabolic model of Escherichia coli KTE165, version 2.01: 12 reactions and 21 genes.

- L-cysteinylglycine + H2O → L-cysteine + Glycine in the cytosol. Alanyl Aminopeptidase (Cys-Gly) (EC 3.4.11.1, 3.4.11.2, 3.4.11.23, 3.4.13.-, 3.4.13.18), encoded by (A31K_RS11810 or WP_001018194.1) or A31K_RS13270 or A31K_RS00950 or A31K_RS07985 or A31K_RS11265 or A31K_RS08490 or A31K_RS00345 or (A31K_RS08490 or A31K_RS13045).
- ATP + L-cysteine + L-glutamate → ADP + gamma-L-Glutamyl-L-cysteine + H+ + phosphate in the cytosol. Gamma-Glutamylcysteine Synthetase (EC 6.3.2.2), encoded by WP_001605996.1 or A31K_RS21495.
- ATP + gamma-L-Glutamyl-L-cysteine + Glycine → ADP + Reduced glutathione + H+ + phosphate in the cytosol. Glutathione Synthetase (EC 6.3.2.3), encoded by WP_000593260.1 or A31K_RS20215.
- 15(S)-HPETE(1-) + 2 Reduced glutathione ⇌ Oxidized glutathione + H2O + (15S)-15-Hydroxy-5,8,11-cis-13-trans-eicosatetraenoate in the cytosol. Glutathione: 15-HPETE oxidoreductase, encoded by A31K_RS04680 or WP_001607429.1.
- 2 Reduced glutathione + NADP+ ⇌ Oxidized glutathione + H+ + NADPH in the cytosol. glutathione disulfide reductase (EC 1.8.1.7), encoded by A31K_RS17375.
- 2 Reduced glutathione + Hydrogen peroxide → Oxidized glutathione + 2 H2O in the cytosol. Glutathione Peroxidase (EC 1.11.1.9), encoded by (A31K_RS04680 or WP_001607429.1) or (A31K_RS04680 or WP_001607429.1).
- (gamma-Glutamylcysteine)n-glycine + Reduced glutathione ⇌ [Glu(-Cys)]n+1-Gly + Glycine in the cytosol. Glutathione:poly(4-glutamyl-cysteinyl)glycine 4-glutamylcysteinyltransferase, encoded by WP_001606335.1.
- 5-oxoprolinate + ATP + 2 H2O → ADP + L-glutamate + H+ + phosphate in the cytosol. 5-Oxoproline Amidohydrolase (ATP-Hydrolysing) (Ir) (EC 3.5.2.9), encoded by WP_000105562.1 or A31K_RS20260.
- L-3-Cyanoalanine + L-glutamate + H+ ⇌ gamma-Glutamyl-beta-cyanoalanine + H2O in the cytosol. (5-Glutamyl)-peptide:amino-acid 5-glutamyltransferase (EC 2.3.2.2), encoded by A31K_RS17665.
- L-3-Cyanoalanine + L-glutamate + 2 H+ → gamma-Glutamyl-3-aminopropiononitrile + CO2 + H2O in the cytosol. (5-Glutamyl)-peptide:amino-acid 5-glutamyltransferase (EC 2.3.2.2), encoded by A31K_RS17665.
- L-cysteinylglycine + L-glutamate → Reduced glutathione + H2O in the cytosol. Gamma-glutamyltransferase (EC 2.3.2.2), encoded by A31K_RS17665.
- N1,N8-Bis(glutathionyl)spermidine + Hydroperoxide ⇌ H2O + ROH + Trypanothione disulfide in the cytosol. trypanothione:hydroperoxide oxidoreductase, encoded by WP_001068682.1.

Subsystem: Glutathione metabolism